One subsystem of iMF217_v2 (mfondi/CDKL5_recombinant_production), a genome-scale metabolic model of an organism or community that the file does not name: 33 reactions and 21 genes.
The model file names no subsystems; reactions are grouped by the subsystem or pathway that their identifiers have in BiGG, VMH, KEGG or MetaCyc, so a group may be only a fragment of its pathway.

reaction | equation | compartment | EC | gene rule | PMID
Tetradecanoyl-[acyl-carrier protein]:malonyl-CoA | NAD + Myristoyl-ACP ⇌ NADH + H+ + (2E)-Tetradecenoyl-[acp] | cytosol | 1.3.1.9, 2.3.1.86 | PSHA_RS04295 | -
(3R)-3-Hydroxypalmitoyl-[acyl-carrier-protein] hydro-lyase | HMA ⇌ H2O + (2E)-Tetradecenoyl-[acp] | cytosol | 2.3.1.85, 2.3.1.86, 4.2.1.59 | PSHA_RS10005 or PSHA_RS07345 | -
(3R)-3-Hydroxybutanoyl-[acyl-carrier-protein] hydro-lyase | (R)-3-Hydroxydecanoyl-[acyl-carrier protein] ⇌ H2O + (2E)-Decenoyl-[acp] | cytosol | 2.3.1.85, 2.3.1.86, 4.2.1.58 | PSHA_RS10005 or PSHA_RS07345 | -
Decanoyl-[acyl-carrier protein]:malonyl-CoA | NAD + Decanoyl-ACP ⇌ NADH + H+ + (2E)-Decenoyl-[acp] | cytosol | 1.3.1.9, 2.3.1.86 | PSHA_RS04295 | -
(3R)-3-Hydroxybutanoyl-[acyl-carrier-protein] hydro-lyase | D-3-Hydroxyhexanoyl-[acp] ⇌ H2O + (2E)-Hexenoyl-[acp] | cytosol | 2.3.1.85, 2.3.1.86, 4.2.1.58 | PSHA_RS10005 or PSHA_RS07345 | -
Hexanoyl-[acyl-carrier protein]:malonyl-CoA | NAD + Hexanoyl-ACP ⇌ NADH + H+ + (2E)-Hexenoyl-[acp] | cytosol | 1.3.1.9, 2.3.1.86 | PSHA_RS04295 | -
Hexadecanoyl-[acyl-carrier protein]:malonyl-CoA | NAD + hexadecanoyl-acp ⇌ NADH + H+ + (2E)-Hexadecenoyl-[acp] | cytosol | 1.3.1.9, 2.3.1.86 | PSHA_RS04295 | -
(3R)-3-Hydroxypalmitoyl-[acyl-carrier-protein] hydro-lyase | R-3-hydroxypalmitoyl-acyl-carrierprotein- ⇌ H2O + (2E)-Hexadecenoyl-[acp] | cytosol | 2.3.1.85, 2.3.1.86, 4.2.1.61 | PSHA_RS10005 or PSHA_RS07345 | -
(3R)-3-Hydroxyoctanoyl-[acyl-carrier-protein]:NADP+ oxidoreductase | NADP + (R)-3-Hydroxyoctanoyl-[acyl-carrier protein] ⇌ NADPH + H+ + 3-oxooctanoyl-acp | cytosol | 1.1.1.100, 2.3.1.85, 2.3.1.86 | (PSHA_RS09285 and PSHA_RS04370 and PSHA_RS10505 and PSHA_RS10615) or PSHA_RS08865 or PSHA_RS04275 or PSHA_RS04355 | -
(3R)-3-Hydroxybutanoyl-[acyl-carrier-protein] hydro-lyase | (R)-3-Hydroxyoctanoyl-[acyl-carrier protein] ⇌ H2O + (2E)-Octenoyl-[acp] | cytosol | 2.3.1.85, 2.3.1.86, 4.2.1.58 | PSHA_RS10005 or PSHA_RS07345 | -
Octanoyl-[acyl-carrier protein]:malonyl-CoA | NAD + Octanoyl-ACP ⇌ NADH + H+ + (2E)-Octenoyl-[acp] | cytosol | 1.3.1.9, 2.3.1.86 | PSHA_RS04295 | -
(3R)-3-Hydroxytetradecanoyl-[acyl-carrier-protein]:NADP+ | NADP + HMA ⇌ NADPH + H+ + 3-oxotetradecanoyl-acp | cytosol | 1.1.1.100, 2.3.1.85, 2.3.1.86 | (PSHA_RS09285 and PSHA_RS04370 and PSHA_RS10505 and PSHA_RS10615) or PSHA_RS08865 or PSHA_RS04275 or PSHA_RS04355 | -
Dodecanoyl-[acyl-carrier protein]:malonyl-CoA | NAD + Dodecanoyl-ACP ⇌ NADH + H+ + (2E)-Dodecenoyl-[acp] | cytosol | 1.3.1.9, 2.3.1.86 | PSHA_RS04295 | -
(3R)-3-Hydroxybutanoyl-[acyl-carrier-protein] hydro-lyase | D-3-Hydroxydodecanoyl-[acp] ⇌ H2O + (2E)-Dodecenoyl-[acp] | cytosol | 2.3.1.85, 2.3.1.86, 4.2.1.58 | PSHA_RS10005 or PSHA_RS07345 | -
Butyryl-[acyl-carrier protein]:malonyl-CoA | NAD + Butyryl-ACP ⇌ NADH + H+ + But-2-enoyl-[acyl-carrier protein] | cytosol | 1.3.1.9, 2.3.1.86 | PSHA_RS04295 | -
(3R)-3-Hydroxybutanoyl-[acyl-carrier-protein] hydro-lyase | (R)-3-Hydroxybutanoyl-[acyl-carrier protein] ⇌ H2O + But-2-enoyl-[acyl-carrier protein] | cytosol | 4.2.1.58 | PSHA_RS10005 or PSHA_RS07345 | -
hexadecanoyl-ACP:[acyl-carrier-protein] transferase | CoA + hexadecanoyl-acp ⇌ Palmitoyl-CoA + ACP | cytosol | 2.3.1.2 | PSHA_RS08870 | -
acetyl-CoA:[acyl-carrier-protein] S-acetyltransferase | Acetyl-CoA + ACP ⇌ CoA + Acetyl-ACP | cytosol | 2.3.1.179, 2.3.1.180, 2.3.1.38 | (PSHA_RS08855 and PSHA_RS16310) or (PSHA_RS16310 and PSHA_RS06795) | -
Acyl-[acyl-carrier-protein]:malonyl-[acyl-carrier-protein] | H+ + Malonyl-acyl-carrierprotein- + Acetyl-ACP → CO2 + Acetoacetyl-ACP + ACP | cytosol | 2.3.1.179, 2.3.1.180, 2.3.1.41 | (PSHA_RS08855 and PSHA_RS16310) or (PSHA_RS16310 and PSHA_RS06795) or PSHA_RS10295 | -
(3R)-3-Hydroxybutanoyl-[acyl-carrier protein]:NADP+ oxidoreductase | NADP + (R)-3-Hydroxybutanoyl-[acyl-carrier protein] ⇌ NADPH + H+ + Acetoacetyl-ACP | cytosol | 1.1.1.100, 2.3.1.85, 2.3.1.86 | (PSHA_RS09285 and PSHA_RS04370 and PSHA_RS10505 and PSHA_RS10615) or PSHA_RS08865 or PSHA_RS04275 or PSHA_RS04355 | -
malonyl-ACP:[acyl-carrier-protein] transferase | Malonyl-CoA + ACP ⇌ CoA + Malonyl-acyl-carrierprotein- | cytosol | 2.3.1.39, 2.3.1.85, 2.3.1.86 | PSHA_RS08870 | -
Decanoyl-[acyl-carrier protein]:malonyl-[acyl-carrier-protein] | H+ + Decanoyl-ACP + Malonyl-acyl-carrierprotein- → CO2 + 3-oxododecanoyl-acp + ACP | cytosol | 2.3.1.179, 2.3.1.180, 2.3.1.41 | (PSHA_RS08855 and PSHA_RS16310) or (PSHA_RS16310 and PSHA_RS06795) or PSHA_RS10295 | -
(3R)-3-Hydroxydodecanoyl-[acyl-carrier-protein]:NADP+ oxidoreductase | NADP + D-3-Hydroxydodecanoyl-[acp] ⇌ NADPH + H+ + 3-oxododecanoyl-acp | cytosol | 1.1.1.100, 2.3.1.85, 2.3.1.86 | (PSHA_RS09285 and PSHA_RS04370 and PSHA_RS10505 and PSHA_RS10615) or PSHA_RS08865 or PSHA_RS04275 or PSHA_RS04355 | -
butyryl-[acyl-carrier protein]:malonyl-[acyl-carrier-protein] | H+ + Butyryl-ACP + Malonyl-acyl-carrierprotein- → CO2 + 3-Oxohexanoyl-[acp] + ACP | cytosol | 2.3.1.179, 2.3.1.180, 2.3.1.41 | (PSHA_RS08855 and PSHA_RS16310) or (PSHA_RS16310 and PSHA_RS06795) or PSHA_RS10295 | -
(3R)-3-Hydroxyhexanoyl-[acyl-carrier-protein]:NADP+ oxidoreductase | NADP + D-3-Hydroxyhexanoyl-[acp] ⇌ NADPH + H+ + 3-Oxohexanoyl-[acp] | cytosol | 1.1.1.100, 2.3.1.85, 2.3.1.86 | (PSHA_RS09285 and PSHA_RS04370 and PSHA_RS10505 and PSHA_RS10615) or PSHA_RS08865 or PSHA_RS04275 or PSHA_RS04355 | -
Tetradecanoyl-[acyl-carrier protein]:malonyl-[acyl-carrier-protein] | H+ + Myristoyl-ACP + Malonyl-acyl-carrierprotein- → CO2 + 3-oxohexadecanoyl-acp + ACP | cytosol | 2.3.1.179, 2.3.1.180, 2.3.1.41 | (PSHA_RS08855 and PSHA_RS16310) or (PSHA_RS16310 and PSHA_RS06795) or PSHA_RS10295 | -
(3R)-3-Hydroxypalmitoyl-[acyl-carrier-protein]:NADP+ oxidoreductase | NADP + R-3-hydroxypalmitoyl-acyl-carrierprotein- ⇌ NADPH + H+ + 3-oxohexadecanoyl-acp | cytosol | 1.1.1.100, 2.3.1.85, 2.3.1.86 | (PSHA_RS09285 and PSHA_RS04370 and PSHA_RS10505 and PSHA_RS10615) or PSHA_RS08865 or PSHA_RS04275 or PSHA_RS04355 | -
hexanoyl-[acyl-carrier protein]:malonyl-[acyl-carrier-protein] | H+ + Hexanoyl-ACP + Malonyl-acyl-carrierprotein- → CO2 + 3-oxooctanoyl-acp + ACP | cytosol | 2.3.1.179, 2.3.1.180, 2.3.1.41 | (PSHA_RS08855 and PSHA_RS16310) or (PSHA_RS16310 and PSHA_RS06795) or PSHA_RS10295 | -
dodecanoyl-[acyl-carrier-protein]:malonyl-[acyl-carrier-protein] | H+ + Dodecanoyl-ACP + Malonyl-acyl-carrierprotein- → CO2 + 3-oxotetradecanoyl-acp + ACP | cytosol | 2.3.1.179, 2.3.1.180, 2.3.1.41 | (PSHA_RS08855 and PSHA_RS16310) or (PSHA_RS16310 and PSHA_RS06795) or PSHA_RS10295 | -
Octanoyl-[acyl-carrier protein]:malonyl-[acyl-carrier-protein] | H+ + Octanoyl-ACP + Malonyl-acyl-carrierprotein- → CO2 + 3-oxodecanoyl-acp + ACP | cytosol | 2.3.1.179, 2.3.1.180, 2.3.1.41 | (PSHA_RS08855 and PSHA_RS16310) or (PSHA_RS16310 and PSHA_RS06795) or PSHA_RS10295 | -
(3R)-3-Hydroxydecanoyl-[acyl-carrier-protein]:NADP+ oxidoreductase | NADP + (R)-3-Hydroxydecanoyl-[acyl-carrier protein] ⇌ NADPH + H+ + 3-oxodecanoyl-acp | cytosol | 1.1.1.100, 2.3.1.85, 2.3.1.86 | (PSHA_RS09285 and PSHA_RS04370 and PSHA_RS10505 and PSHA_RS10615) or PSHA_RS08865 or PSHA_RS04275 or PSHA_RS04355 | -
Palmitate:CoA ligase (AMP-forming) | ATP + CoA + H+ + Palmitate → PPi + AMP + Palmitoyl-CoA | cytosol | 6.2.1.3 | (PSHA_RS06855 and PSHA_RS17250) or (PSHA_RS10520 and PSHA_RS10530) | -
Acetyl-CoA:carbon-dioxide ligase (ADP-forming) | ATP + Acetyl-CoA + H2CO3 ⇌ ADP + Phosphate + H+ + Malonyl-CoA | cytosol | 6.4.1.2 | PSHA_RS07135 and PSHA_RS01315 | -

Subsystem: Fatty acid biosynthesis